A KEGG organism pathway
Organism: Maribacter sp. 1_2014MBL_MicDiv (Prokaryotes > Bacteria > Bacteroidota > Maribacter)
The steps and any description are KEGG's general ones. This genome's genes are matched to them by orthology.

Reaction sequence 1:
1) Nitrate => Nitrite. Nitrite + H2O + 2 Oxidized ferredoxin <=> Nitrate + 2 Reduced ferredoxin (R00791, EC 1.7.7.2). Catalysed by ferredoxin-nitrate reductase: YQ22_07760.
2) Nitrite => Ammonia. Ammonia + 3 NAD+ + 2 H2O <=> Nitrite + 3 NADH + 3 H+ (R00787, EC 1.7.1.15). Catalysed by nitrite reductase (NADH) large subunit: YQ22_07810; nitrite reductase (NADH) small subunit: YQ22_07815.

Name of this pathway: Nitrogen cycle - Maribacter sp. 1_2014MBL_MicDiv
KEGG pathway marm01310
Class: Pathway map

This map is essentially the same as map00910 Nitrogen metabolism, but an emphasis here is how chemical compounds are transformed as a biogeochemical cycle and how different microorganisms are involved in specific transformation processes represented by KEGG module M numbers. They include: nitrogen fixation of converting atmospheric nitrogen to ammonia by diazotrophs, such as Rhizobium and Klebsiella, nitrification or oxidation of ammonia to nitrite and nitrate by denitrifying bacteria, such as Nitrosospira, denitrification or reduction of nitrate ultimately to molecular nitrogen by denitrifying bacteria, such as Pseudomonas, dissimilatory nitrate reduction from nitrate to ammonia by many bacteria including Enterobacteria, and annamox or anaerobic ammonium oxidation for conversion of nitrite and ammonium ion directly to molecular nitrogen by certain Planctomycetota. In the nitrogen cycle, eukaryotes are involved only in the energy-consuming assimilatory nitrate reduction. More details of organism groups responsible for each transformation step can be viewed from Taxonomy mapping.
